Galactose metabolism in Salmonella enterica subsp enterica serovar Enteritidis str CDC 2010K 1559
Subsystem of AGORA2 Salmonella enterica subsp enterica serovar Enteritidis str CDC 2010K 1559, a genome-scale metabolic model of Salmonella enterica subsp enterica serovar Enteritidis str CDC 2010K 1559, version 2.01. It holds 9 reactions and 10 genes.

reaction | equation | compartment | EC | gene rule | PMID
GALCTND: galactonate dehydratase | D-Galactonate → 2-Dehydro-3-deoxy-D-galactonate + H2O | cytosol | 4.2.1.6 | SEEE1559_RS27000 | -
DDGALK: 2-dehydro-3-deoxygalactonokinase | 2-Dehydro-3-deoxy-D-galactonate + ATP → 2-Dehydro-3-deoxy-D-galactonate 6-phosphate + ADP + H+ | cytosol | 2.7.1.58 | SEEE1559_RS27010 | -
DDPGALA: 2-dehydro-3-deoxy-6-phosphogalactonate aldolase | 2-Dehydro-3-deoxy-D-galactonate 6-phosphate ⇌ Glyceraldehyde 3-phosphate + Pyruvate | cytosol | 4.1.2.21 | SEEE1559_RS27005 | -
GALK: Galactokinase | ATP + D-Galactose → ADP + D-galactopyranose 1-phosphate + H+ | cytosol | 2.7.1.6 | SEEE1559_RS27345 | -
GALT: Galactose-1-Phosphate Uridylyltransferase | D-galactopyranose 1-phosphate + H+ + UTP ⇌ Diphosphate + UDP-D-galactose(2-) | cytosol | 2.7.7.10, 2.7.7.64 | SEEE1559_RS27350 | -
UDPG4E: UDPglucose 4-Epimerase | UDPglucose ⇌ UDP-D-galactose(2-) | cytosol | 5.1.3.2 | SEEE1559_RS26260 or SEEE1559_RS27355 | -
UGLT: UDPglucose-Hexose-1-Phosphate Uridylyltransferase | D-galactopyranose 1-phosphate + UDPglucose ⇌ D-Glucose 1-phosphate + UDP-D-galactose(2-) | cytosol | 2.7.7.12 | - | -
GALU: UTP-Glucose-1-Phosphate Uridylyltransferase | D-Glucose 1-phosphate + H+ + UTP ⇌ Diphosphate + UDPglucose | cytosol | 2.7.7.9 | SEEE1559_RS34545 or SEEE1559_RS26305 | -
GLTPD: Galactitol-1-phosphate dehydrogenase | Galactitol 1-phosphate + NAD+ ⇌ H+ + NADH + D-Tagatose 6-phosphate | cytosol | 1.1.1.251 | SEEE1559_RS31220 | -

Genes: SEEE1559_RS27010, SEEE1559_RS27005, SEEE1559_RS27000, SEEE1559_RS27345, SEEE1559_RS27350, SEEE1559_RS34545, SEEE1559_RS26305, SEEE1559_RS31220, SEEE1559_RS26260, SEEE1559_RS27355